One subsystem of filtered-Reactions.tbl (DriesClose/Validation-PaRMMoSaHN), a genome-scale metabolic model of an organism or community that the file does not name: 4 reactions and 1 gene.

1. acetyl-CoA:L-serine O-acetyltransferase, EC 2.3.1.30
   Acetyl-CoA + L-Serine -> CoA + O-Acetyl-L-serine  (cytosol)
   Genes: KDHFCO_10565

2. Glutathione:protein-disulfide oxidoreductase, EC 1.8.4.2
   2 GSH + Insulin <-> Oxidized glutathione + Insulin dithiol  (cytosol)

3. Glutathione:protein-disulfide oxidoreductase, EC 1.8.4.2
   Oxidized glutathione + Protein dithiol <-> 2 GSH + Protein disulfide  (cytosol)

4. glutaredoxin reductase, EC 1.8.4.2
   2 GSH + glutaredoxin (oxidized) <-> Oxidized glutathione + glutaredoxin (reduced)  (cytosol)

Subsystem: L-cysteine biosynthesis VII (from S-sulfo-L-cysteine)